Glycolysis / Gluconeogenesis in an organism or community that the file does not name
Subsystem of bin23.fa_assembly.RAST.mdl (vicru93/Community-scale-metabolic-modelling-in-AD), a genome-scale metabolic model of an organism or community that the file does not name. It holds 17 reactions and 50 genes.
The model file names no subsystems; reactions are grouped by the subsystem or pathway that their identifiers have in BiGG, VMH, KEGG or MetaCyc, so a group may be only a fragment of its pathway.

1. ATP:oxaloacetate carboxy-lyase (transphosphorylating;phosphoenolpyruvate-forming), EC 4.1.1.49
   ATP + Oxaloacetate → ADP + CO2 + Phosphoenolpyruvate  (cytosol)
   Genes: bin23.fa_assembly.RAST.CDS.1349 and bin23.fa_assembly.RAST.CDS.1349_mRNA
   Rhea 18620, 18618; KEGG R00341; MetaNetX MNXR103099

2. ATP:pyruvate 2-O-phosphotransferase, EC 2.7.1.40
   ADP + Phosphoenolpyruvate + H+ → ATP + Pyruvate  (cytosol)
   Genes: bin23.fa_assembly.RAST.CDS.2212_mRNA and bin23.fa_assembly.RAST.CDS.227 and bin23.fa_assembly.RAST.CDS.1449 and bin23.fa_assembly.RAST.CDS.1449_mRNA and bin23.fa_assembly.RAST.CDS.227_mRNA and bin23.fa_assembly.RAST.CDS.2212
   Rhea 18160; KEGG R00200; MetaNetX MNXR103371

3. pyruvate:thiamin diphosphate acetaldehydetransferase (decarboxylating), EC 4.1.1.1, 2.2.1.6, 1.2.4.1
   Pyruvate + TPP + H+ → CO2 + 2-Hydroxyethyl-ThPP  (cytosol)
   Genes: bin23.fa_assembly.RAST.CDS.734 and bin23.fa_assembly.RAST.CDS.734_mRNA
   KEGG R00014; MetaNetX MNXR102428

4. 2-(alpha-Hydroxyethyl)thiamine diphosphate:lipoamide, EC 1.2.4.1
   Lipoamide + 2-Hydroxyethyl-ThPP → TPP + S-Acetyldihydrolipoamide  (cytosol)
   Genes: bin23.fa_assembly.RAST.CDS.734 and bin23.fa_assembly.RAST.CDS.734_mRNA
   KEGG R03270; MetaNetX MNXR108063, MNXR102429

5. acetyl-CoA:enzyme N6-(dihydrolipoyl)lysine S-acetyltransferase, EC 2.3.1.12
   CoA + S-Acetyldihydrolipoamide → Acetyl-CoA + Dihydrolipoamide  (cytosol)
   Genes: bin23.fa_assembly.RAST.CDS.654 and bin23.fa_assembly.RAST.CDS.654_mRNA and bin23.fa_assembly.RAST.CDS.1873_mRNA and bin23.fa_assembly.RAST.CDS.1873
   KEGG R02569; MetaNetX MNXR107584, MNXR102430

6. Acetate:CoA ligase (ADP-forming), EC 6.2.1.13
   ADP + Phosphate + Acetyl-CoA → ATP + CoA + Acetate  (cytosol)
   Genes: (bin23.fa_assembly.RAST.CDS.1223_mRNA and bin23.fa_assembly.RAST.CDS.1223) or (bin23.fa_assembly.RAST.CDS.130_mRNA and bin23.fa_assembly.RAST.CDS.130 and bin23.fa_assembly.RAST.CDS.1765 and bin23.fa_assembly.RAST.CDS.1765_mRNA)
   Rhea 15084; KEGG R00229; MetaNetX MNXR106436

7. pyruvate:ferredoxin 2-oxidoreductase (CoA-acetylating), EC 1.2.7.-, 1.2.7.1
   CoA + Pyruvate + 2 Oxidizedferredoxin → CO2 + Acetyl-CoA + H+ + 2 Reducedferredoxin  (cytosol)
   Genes: (bin23.fa_assembly.RAST.CDS.272 and bin23.fa_assembly.RAST.CDS.1451 and bin23.fa_assembly.RAST.CDS.1858) or (bin23.fa_assembly.RAST.CDS.1450 and bin23.fa_assembly.RAST.CDS.271) or (bin23.fa_assembly.RAST.CDS.270 and bin23.fa_assembly.RAST.CDS.1451 and bin23.fa_assembly.RAST.CDS.1858)
   KEGG R01196; MetaNetX MNXR103066

8. 2-phospho-D-glycerate hydro-lyase (phosphoenolpyruvate-forming), EC 4.2.1.11
   2-Phospho-D-glycerate ⇌ H2O + Phosphoenolpyruvate  (cytosol)
   Genes: bin23.fa_assembly.RAST.CDS.855_mRNA and bin23.fa_assembly.RAST.CDS.855
   Rhea 10167; KEGG R00658; MetaNetX MNXR97932

9. Acetaldehyde:NAD+ oxidoreductase, EC 1.2.1.5, 1.2.1.3
   H2O + NAD + Acetaldehyde → NADH + Acetate + 2 H+  (cytosol)
   Genes: bin23.fa_assembly.RAST.CDS.705 and bin23.fa_assembly.RAST.CDS.705_mRNA
   Rhea 25295, 25297; KEGG R00710; MetaNetX MNXR95749

10. D-glyceraldehyde-3-phosphate aldose-ketose-isomerase, EC 5.3.1.1
   Glyceraldehyde3-phosphate ⇌ Glycerone-phosphate  (cytosol)
   Genes: bin23.fa_assembly.RAST.CDS.663_mRNA and bin23.fa_assembly.RAST.CDS.663
   Rhea 18588; KEGG R01015; MetaNetX MNXR104918

11. glycogen synthase (ADPGlc), EC 2.4.1.21
   ADPglucose + glycogen(n-1) ⇌ ADP + Glycogen  (cytosol)
   Genes: bin23.fa_assembly.RAST.CDS.1247 and bin23.fa_assembly.RAST.CDS.1247_mRNA
   MetaNetX MNXR135832

12. 2-Phospho-D-glycerate 2,3-phosphomutase, EC 5.4.2.11, 5.4.2.12, 5.4.2.1
   2-Phospho-D-glycerate ⇌ 3-Phosphoglycerate  (cytosol)
   Genes: (bin23.fa_assembly.RAST.CDS.1945 and bin23.fa_assembly.RAST.CDS.1945_mRNA) or bin23.fa_assembly.RAST.CDS.1945
   Rhea 15904; KEGG R01518; MetaNetX MNXR133115, MNXR102547

13. ATP:3-phospho-D-glycerate 1-phosphotransferase, EC 2.7.2.3
   ATP + 3-Phosphoglycerate ⇌ ADP + 1,3-Bisphospho-D-glycerate  (cytosol)
   Genes: bin23.fa_assembly.RAST.CDS.2350_mRNA and bin23.fa_assembly.RAST.CDS.1251 and bin23.fa_assembly.RAST.CDS.1251_mRNA and bin23.fa_assembly.RAST.CDS.2350
   Rhea 14804; KEGG R01512; MetaNetX MNXR102538, MNXR141087

14. 3-Phospho-D-glyceroyl phosphate phosphohydrolase, EC 3.6.1.7
   H2O + 1,3-Bisphospho-D-glycerate → Phosphate + H+ + 3-Phosphoglycerate  (cytosol)
   Genes: bin23.fa_assembly.RAST.CDS.1276 and bin23.fa_assembly.RAST.CDS.363 and bin23.fa_assembly.RAST.CDS.1276_mRNA
   KEGG R01515; MetaNetX MNXR141892, MNXR95410

15. D-glucose-6-phosphate aldose-ketose-isomerase, EC 5.3.1.9
   D-glucose-6-phosphate ⇌ D-fructose-6-phosphate  (cytosol)
   Genes: bin23.fa_assembly.RAST.CDS.839 or (bin23.fa_assembly.RAST.CDS.395_mRNA and bin23.fa_assembly.RAST.CDS.395)
   KEGG R00771; MetaNetX MNXR138699

16. Acetaldehyde:NADP+ oxidoreductase, EC 1.2.1.4, 1.2.1.5, 1.2.1.3
   H2O + NADP + Acetaldehyde → NADPH + Acetate + 2 H+  (cytosol)
   Genes: bin23.fa_assembly.RAST.CDS.1222_mRNA and bin23.fa_assembly.RAST.CDS.1222
   Rhea 25301, 25299; KEGG R00711; MetaNetX MNXR95750

17. D-glucose 1-epimerase, EC 5.1.3.3
   D-Glucose ⇌ beta-D-Glucose  (cytosol)
   Genes: bin23.fa_assembly.RAST.CDS.2320_mRNA and bin23.fa_assembly.RAST.CDS.2320
   KEGG R01602; MetaNetX MNXR107082, MNXR134274